One subsystem of AGORA2 Pseudomonas putida TRO1, a genome-scale metabolic model of Pseudomonas putida TRO1, version 2.01: 12 reactions and 11 genes.
Reactions are grouped by the subsystem they have in other AGORA2 strains.

1. adenylsuccinate lyase, EC 4.3.2.2
   N6-(1,2-Dicarboxyethyl)-AMP <=> AMP + Fumarate  (cytoplasm)
   Genes: C206_RS13920
   Rhea 16856; KEGG R01083; MetaNetX MNXR95493

2. adenylosuccinate lyase, EC 4.3.2.2
   (S)-2-[5-Amino-1-(5-phospho-D-ribosyl)imidazole-4-carboxamido]succinate <=> 5-Amino-1-(5-Phospho-D-ribosyl)imidazole-4-carboxamide + Fumarate  (cytoplasm)
   Genes: C206_RS13920
   MetaNetX MNXR95494

3. Phosphoribosylaminoimidazolecarboxamide Formyltransferase, EC 2.1.2.3
   10-Formyltetrahydrofolate + 5-Amino-1-(5-Phospho-D-ribosyl)imidazole-4-carboxamide <=> 5-Formamido-1-(5-phospho-D-ribosyl)imidazole-4-carboxamide + 5,6,7,8-Tetrahydrofolate  (cytoplasm)
   Genes: 1227924.3.4683_12.peg
   Rhea 22195; KEGG R04560; MetaNetX MNXR95639

4. IMP Cyclohydrolase, EC 2.1.2.3, 3.5.4.10
   H2O + IMP <=> 5-Formamido-1-(5-phospho-D-ribosyl)imidazole-4-carboxamide  (cytoplasm)
   Genes: 1227924.3.4683_12.peg
   Rhea 18448; KEGG R01127; MetaNetX MNXR100783

5. Glutamine Phosphoribosyldiphosphate Amidotransferase, EC 2.4.2.14
   L-glutamine + H2O + 5-Phospho-alpha-D-ribose 1-diphosphate => L-glutamate + Diphosphate + 5-Phospho-beta-D-ribosylamine  (cytoplasm)
   Genes: 1227924.3.695.peg
   Rhea 14908; KEGG R01072; MetaNetX MNXR100287

6. phosphoribosylglycinamide synthetase, EC 6.3.4.13
   ATP + Glycine + 5-Phospho-beta-D-ribosylamine => ADP + N1-(5-Phospho-D-ribosyl)glycinamide + H+ + phosphate  (cytoplasm)
   Genes: 1227924.3.4681.peg
   MetaNetX MNXR69784

7. phosphoribosylglycinamide formyltransferase, irreversible, EC 2.1.2.2
   10-Formyltetrahydrofolate + N1-(5-Phospho-D-ribosyl)glycinamide => N2-Formyl-N1-(5-phospho-D-ribosyl)glycinamide + H+ + 5,6,7,8-Tetrahydrofolate  (cytoplasm)
   Genes: 1227924.3.1283_3.peg or 1227924.3.1463_4.peg
   MetaNetX MNXR2551

8. Phosphoribosylformylglycinamidine Synthase, EC 6.3.5.3
   ATP + N2-Formyl-N1-(5-phospho-D-ribosyl)glycinamide + L-glutamine + H2O => ADP + 2-(Formamido)-N1-(5-phospho-D-ribosyl)acetamidine + L-glutamate + H+ + phosphate  (cytoplasm)
   Genes: 1227924.3.1838_5_6.peg or 1227924.3.1838_5_6.peg
   MetaNetX MNXR103165

9. phosphoribosylaminoimidazole synthase, EC 6.3.3.1
   ATP + 2-(Formamido)-N1-(5-phospho-D-ribosyl)acetamidine => ADP + 5-amino-1-(5-phospho-D-ribosyl)imidazole + 2 H+ + phosphate  (cytoplasm)
   Genes: 1227924.3.1282_8.peg
   MetaNetX MNXR103157

10. Phosphoribosylaminoimidazole carboxylase, EC 4.1.1.21
   5-amino-1-(5-phospho-D-ribosyl)imidazole + ATP + Bicarbonate => 5-amino-1-(5-phospho-D-ribosyl)imidazole-4-carboxylate + ADP + H+ + phosphate  (cytoplasm)
   Genes: 1227924.3.989_9.peg
   MetaNetX MNXR79878

11. phosphoribosylaminoimidazolesuccinocarboxamide synthase, EC 6.3.2.6
   5-amino-1-(5-phospho-D-ribosyl)imidazole-4-carboxylate + L-aspartate + ATP => (S)-2-[5-Amino-1-(5-phospho-D-ribosyl)imidazole-4-carboxamido]succinate + ADP + H+ + phosphate  (cytoplasm)
   Genes: 1227924.3.1941_10.peg
   MetaNetX MNXR103158

12. GAR transformylase-T, EC 2.1.2.-
   ATP + Formate + N1-(5-Phospho-D-ribosyl)glycinamide => ADP + N2-Formyl-N1-(5-phospho-D-ribosyl)glycinamide + H+ + phosphate  (cytoplasm)
   Genes: C206_RS07470
   MetaNetX MNXR2552

Genes: C206_RS13920, 1227924.3.4683_12.peg, 1227924.3.989_9.peg, 1227924.3.1283_3.peg, 1227924.3.1463_4.peg, C206_RS07470, 1227924.3.695.peg, 1227924.3.4681.peg, 1227924.3.1282_8.peg, 1227924.3.1941_10.peg, 1227924.3.1838_5_6.peg

Subsystem: Purine synthesis